streptorubin B biosynthesis in an organism or community that the file does not name
Subsystem of BU (cumbof/muODE), a genome-scale metabolic model of an organism or community that the file does not name. It holds 77 reactions and 8 genes.

- H+ + NADH + (2E)-Dodecenoyl-[acp] => NAD + Dodecanoyl-ACP in the cytosol. Dodecanoyl-[acyl-carrier protein]:malonyl-CoA C-acyltransferase(decarboxylating, oxoacyl- and enoyl-reducing) (EC 2.3.1.85, 2.3.1.86), encoded by CP102263_1_461 or CP102263_1_597 or CP102263_1_758. KEGG R04724; MetaNetX MNXR109080.
- H+ + Dodecanoyl-ACP + Malonyl-acyl-carrierprotein- => CO2 + 3-oxotetradecanoyl-acp + ACP in the cytosol. dodecanoyl-[acyl-carrier-protein]:malonyl-[acyl-carrier-protein] C-acyltransferase (decarboxylating) (EC 2.3.1.85, 2.3.1.86), encoded by CP102263_1_1117 or CP102263_1_3416 or CP102263_1_368 or CP102263_1_461 or CP102263_1_597 or CP102263_1_758. KEGG R04726; MetaNetX MNXR109082.
- NADP + HMA <=> H+ + NADPH + 3-oxotetradecanoyl-acp in the cytosol. (3R)-3-Hydroxytetradecanoyl-[acyl-carrier-protein]:NADP+ oxidoreductase (EC 2.3.1.85, 2.3.1.86), encoded by CP102263_1_1334 or CP102263_1_461 or CP102263_1_597 or CP102263_1_758. KEGG R04566; MetaNetX MNXR94944.
- Acetyl-CoA + ACP <=> CoA + Acetyl-ACP in the cytosol. acetyl-CoA:[acyl-carrier-protein] S-acetyltransferase (EC 2.3.1.85, 2.3.1.86), encoded by CP102263_1_3416 or CP102263_1_368 or CP102263_1_461 or CP102263_1_597 or CP102263_1_758. KEGG R01624; MetaNetX MNXR95376.
- H+ + Malonyl-acyl-carrierprotein- + Acetyl-ACP => CO2 + Acetoacetyl-ACP + ACP in the cytosol. Acyl-[acyl-carrier-protein]:malonyl-[acyl-carrier-protein] C-acyltransferase (decarboxylating) (EC 2.3.1.85, 2.3.1.86), encoded by CP102263_1_1117 or CP102263_1_3416 or CP102263_1_368 or CP102263_1_461 or CP102263_1_597 or CP102263_1_758. KEGG R04355; MetaNetX MNXR100912.
- NADP + (R)-3-Hydroxybutanoyl-[acyl-carrier protein] <=> H+ + NADPH + Acetoacetyl-ACP in the cytosol. (3R)-3-Hydroxybutanoyl-[acyl-carrier protein]:NADP+ oxidoreductase (EC 2.3.1.85, 2.3.1.86), encoded by CP102263_1_1334 or CP102263_1_461 or CP102263_1_597 or CP102263_1_758. KEGG R04533; MetaNetX MNXR94951.
- (R)-3-Hydroxybutanoyl-[acyl-carrier protein] => H2O + But-2-enoyl-[acyl-carrier protein] in the cytosol. (3R)-3-Hydroxybutanoyl-[acyl-carrier-protein] hydro-lyase (EC 4.2.1.59), encoded by CP102263_1_1678. KEGG R04428; MetaNetX MNXR94886.
- H+ + NADH + But-2-enoyl-[acyl-carrier protein] => NAD + Butyryl-ACP in the cytosol. Butyryl-[acyl-carrier protein]:malonyl-CoA C-acyltransferase(decarboxylating, oxoacyl- and enoyl-reducing) (EC 2.3.1.85, 2.3.1.86), encoded by CP102263_1_461 or CP102263_1_597 or CP102263_1_758. KEGG R04429; MetaNetX MNXR108883.
- H+ + Butyryl-ACP + Malonyl-acyl-carrierprotein- => CO2 + 3-Oxohexanoyl-[acp] + ACP in the cytosol. butyryl-[acyl-carrier protein]:malonyl-[acyl-carrier-protein] C-acyltransferase (decarboxylating) (EC 2.3.1.85, 2.3.1.86), encoded by CP102263_1_1117 or CP102263_1_3416 or CP102263_1_368 or CP102263_1_461 or CP102263_1_597 or CP102263_1_758. KEGG R04952; MetaNetX MNXR109245.
- NADP + D-3-Hydroxyhexanoyl-[acp] <=> H+ + NADPH + 3-Oxohexanoyl-[acp] in the cytosol. (3R)-3-Hydroxyhexanoyl-[acyl-carrier-protein]:NADP+ oxidoreductase (EC 2.3.1.85, 2.3.1.86), encoded by CP102263_1_1334 or CP102263_1_461 or CP102263_1_597 or CP102263_1_758. KEGG R04953; MetaNetX MNXR94952.
- (R)-3-Hydroxyacyl-[acyl-carrier protein] <=> H2O + But-2-enoyl-[acyl-carrier protein] in the cytosol. 3-hydroxyacyl-[acyl-carrier-protein] dehydratase (n-C4:0) (EC 4.2.1.59), encoded by CP102263_1_1678.
- D-3-Hydroxyhexanoyl-[acp] <=> H2O + (2E)-Hexenoyl-[acp] in the cytosol. (3R)-3-Hydroxybutanoyl-[acyl-carrier-protein] hydro-lyase (EC 2.3.1.85, 2.3.1.86), encoded by CP102263_1_1678 or CP102263_1_461 or CP102263_1_597 or CP102263_1_758. KEGG R04954; MetaNetX MNXR94887.
- H+ + NADH + (2E)-Hexenoyl-[acp] => NAD + Hexanoyl-ACP in the cytosol. Hexanoyl-[acyl-carrier protein]:malonyl-CoA C-acyltransferase(decarboxylating, oxoacyl- and enoyl-reducing) (EC 2.3.1.85, 2.3.1.86), encoded by CP102263_1_461 or CP102263_1_597 or CP102263_1_758. KEGG R04955; MetaNetX MNXR109246.
- H+ + Hexanoyl-ACP + Malonyl-acyl-carrierprotein- => CO2 + 3-oxooctanoyl-acp + ACP in the cytosol. hexanoyl-[acyl-carrier protein]:malonyl-[acyl-carrier-protein] C-acyltransferase (decarboxylating) (EC 2.3.1.85, 2.3.1.86), encoded by CP102263_1_1117 or CP102263_1_3416 or CP102263_1_368 or CP102263_1_461 or CP102263_1_597 or CP102263_1_758. KEGG R04957; MetaNetX MNXR109248.
- NADP + (R)-3-Hydroxyoctanoyl-[acyl-carrier protein] <=> H+ + NADPH + 3-oxooctanoyl-acp in the cytosol. (3R)-3-Hydroxyoctanoyl-[acyl-carrier-protein]:NADP+ oxidoreductase (EC 2.3.1.85, 2.3.1.86), encoded by CP102263_1_1334 or CP102263_1_461 or CP102263_1_597 or CP102263_1_758. KEGG R04536; MetaNetX MNXR94953.
- R-3-hydroxypalmitoyl-acyl-carrierprotein- <=> H2O + (2E)-Hexadecenoyl-[acp] in the cytosol. (3R)-3-Hydroxypalmitoyl-[acyl-carrier-protein] hydro-lyase (EC 2.3.1.85, 2.3.1.86), encoded by CP102263_1_1678 or CP102263_1_461 or CP102263_1_597 or CP102263_1_758. KEGG R04544; MetaNetX MNXR94881.
- H+ + NADH + (2E)-Hexadecenoyl-[acp] => NAD + hexadecanoyl-acp in the cytosol. Hexadecanoyl-[acyl-carrier protein]:malonyl-CoA C-acyltransferase(decarboxylating, oxoacyl- and enoyl-reducing) (EC 2.3.1.85, 2.3.1.86), encoded by CP102263_1_461 or CP102263_1_597 or CP102263_1_758. KEGG R04969; MetaNetX MNXR109258.
- H+ + NADH + (2E)-Hexadecenoyl-[acp] => NAD + Palmitoyl-ACP in the cytosol. trans hexadecenoyl-[acp] reductase (EC 1.3.1.9), no gene assigned.
- H+ + Malonyl-acyl-carrierprotein- + Palmitoyl-ACP => CO2 + ACP + 3-Oxooctadecanoyl-[acyl-carrier protein] in the cytosol. 3-oxoacyl-[acyl-carrier-protein] synthase (n-C18:0) (EC 2.3.1.179, 2.3.1.41), encoded by CP102263_1_1117.
- H+ + NADPH + 3-Oxooctadecanoyl-[acyl-carrier protein] <=> NADP + R-3-Hydroxyoctadecanoyl-acyl-carrierprotein- in the cytosol. 3-oxoacyl-[acyl-carrier-protein] reductase (n-C18:0) (EC 1.1.1.100), encoded by CP102263_1_1334.
- R-3-Hydroxyoctadecanoyl-acyl-carrierprotein- => H2O + trans-octadec-2-enoyl-[acyl-carrier protein] in the cytosol. 3-hydroxyacyl-[acyl-carrier-protein] dehydratase (n-C18:0) (EC 4.2.1.59), encoded by CP102263_1_1678. KEGG R07764; MetaNetX MNXR94883.
- (R)-3-Hydroxyoctanoyl-[acyl-carrier protein] => H2O + (2E)-Octenoyl-[acp] in the cytosol. (3R)-3-Hydroxybutanoyl-[acyl-carrier-protein] hydro-lyase (EC 2.3.1.85, 2.3.1.86), encoded by CP102263_1_1678 or CP102263_1_461 or CP102263_1_597 or CP102263_1_758. KEGG R04537; MetaNetX MNXR94888.
- H+ + NADH + (2E)-Octenoyl-[acp] => NAD + Octanoyl-ACP in the cytosol. Octanoyl-[acyl-carrier protein]:malonyl-CoA C-acyltransferase(decarboxylating, oxoacyl- and enoyl-reducing) (EC 2.3.1.85, 2.3.1.86), encoded by CP102263_1_461 or CP102263_1_597 or CP102263_1_758. KEGG R04958; MetaNetX MNXR109249.
- H+ + Octanoyl-ACP + Malonyl-acyl-carrierprotein- => CO2 + 3-oxodecanoyl-acp + ACP in the cytosol. Octanoyl-[acyl-carrier protein]:malonyl-[acyl-carrier-protein] C-acyltransferase (decarboxylating) (EC 2.3.1.85, 2.3.1.86), encoded by CP102263_1_1117 or CP102263_1_3416 or CP102263_1_368 or CP102263_1_461 or CP102263_1_597 or CP102263_1_758. KEGG R04960; MetaNetX MNXR109251.
- H+ + NADPH + 3-oxodecanoyl-acp => NADP + (R)-3-Hydroxydecanoyl-[acyl-carrier protein] in the cytosol. (3R)-3-Hydroxydecanoyl-[acyl-carrier-protein]:NADP+ oxidoreductase (EC 2.3.1.85, 2.3.1.86), encoded by CP102263_1_1334 or CP102263_1_461 or CP102263_1_597 or CP102263_1_758. KEGG R04534; MetaNetX MNXR94941.
- (R)-3-Hydroxydecanoyl-[acyl-carrier protein] <=> H2O + (2E)-Decenoyl-[acp] in the cytosol. (3R)-3-Hydroxybutanoyl-[acyl-carrier-protein] hydro-lyase (EC 2.3.1.85, 2.3.1.86), encoded by CP102263_1_1678 or CP102263_1_461 or CP102263_1_597 or CP102263_1_758. KEGG R04535; MetaNetX MNXR94876.
- H+ + NADH + (2E)-Decenoyl-[acp] => NAD + Decanoyl-ACP in the cytosol. Decanoyl-[acyl-carrier protein]:malonyl-CoA C-acyltransferase(decarboxylating, oxoacyl- and enoyl-reducing) (EC 2.3.1.85, 2.3.1.86), encoded by CP102263_1_461 or CP102263_1_597 or CP102263_1_758. KEGG R04961; MetaNetX MNXR109252.
- H+ + Decanoyl-ACP + Malonyl-acyl-carrierprotein- => CO2 + 3-oxododecanoyl-acp + ACP in the cytosol. Decanoyl-[acyl-carrier protein]:malonyl-[acyl-carrier-protein] C-acyltransferase (decarboxylating) (EC 2.3.1.85, 2.3.1.86), encoded by CP102263_1_1117 or CP102263_1_3416 or CP102263_1_368 or CP102263_1_461 or CP102263_1_597 or CP102263_1_758. KEGG R04963; MetaNetX MNXR109254.
- NADP + D-3-Hydroxydodecanoyl-[acp] <=> H+ + NADPH + 3-oxododecanoyl-acp in the cytosol. (3R)-3-Hydroxydodecanoyl-[acyl-carrier-protein]:NADP+ oxidoreductase (EC 2.3.1.85, 2.3.1.86), encoded by CP102263_1_1334 or CP102263_1_461 or CP102263_1_597 or CP102263_1_758. KEGG R04964; MetaNetX MNXR94942.
- HMA <=> H2O + (2E)-Tetradecenoyl-[acp] in the cytosol. (3R)-3-Hydroxypalmitoyl-[acyl-carrier-protein] hydro-lyase (EC 2.3.1.85, 2.3.1.86), encoded by CP102263_1_1678 or CP102263_1_461 or CP102263_1_597 or CP102263_1_758. KEGG R04568; MetaNetX MNXR94879.
- H+ + NADH + (2E)-Tetradecenoyl-[acp] => NAD + Myristoyl-ACP in the cytosol. Tetradecanoyl-[acyl-carrier protein]:malonyl-CoA C-acyltransferase(decarboxylating, oxoacyl- and enoyl-reducing) (EC 2.3.1.85, 2.3.1.86), encoded by CP102263_1_461 or CP102263_1_597 or CP102263_1_758. KEGG R04966; MetaNetX MNXR109255.
- H+ + Myristoyl-ACP + Malonyl-acyl-carrierprotein- => CO2 + 3-oxohexadecanoyl-acp + ACP in the cytosol. Tetradecanoyl-[acyl-carrier protein]:malonyl-[acyl-carrier-protein] C-acyltransferase (decarboxylating) (EC 2.3.1.85, 2.3.1.86), encoded by CP102263_1_1117 or CP102263_1_3416 or CP102263_1_368 or CP102263_1_461 or CP102263_1_597 or CP102263_1_758. KEGG R04968; MetaNetX MNXR109257.
- NADP + R-3-hydroxypalmitoyl-acyl-carrierprotein- <=> H+ + NADPH + 3-oxohexadecanoyl-acp in the cytosol. (3R)-3-Hydroxypalmitoyl-[acyl-carrier-protein]:NADP+ oxidoreductase (EC 2.3.1.85, 2.3.1.86), encoded by CP102263_1_1334 or CP102263_1_461 or CP102263_1_597 or CP102263_1_758. KEGG R04543; MetaNetX MNXR94946.
- H+ + NADPH + 4-methyl-3-oxo-hexanoyl-ACP <=> NADP + 4-methyl-3-hydroxy-hexanoyl-ACP in the cytosol. 4-methyl-3-oxo-hexanoyl-ACP:NADP+ oxidoreductase (EC 1.1.1.100), encoded by CP102263_1_1334.
- H+ + NADPH + 6-methyl-3-oxo-octanoyl-ACP <=> NADP + 6-methyl-3-hydroxy-octanoyl-ACP in the cytosol. 6-methyl-3-oxo-octanoyl-ACP:NADP+ oxidoreductase (EC 1.1.1.100), encoded by CP102263_1_1334.
- H+ + NADPH + 8-methyl-3-oxo-decanoyl-ACP <=> NADP + 8-methyl-3-hydroxy-decanoyl-ACP in the cytosol. 8-methyl-3-oxo-decanoyl-ACP:NADP+ oxidoreductase (EC 1.1.1.100), encoded by CP102263_1_1334.
- H+ + NADPH + 10-methyl-3-oxo-dodecanoyl-ACP <=> NADP + 10-methyl-3-hydroxy-dodecanoyl-ACP in the cytosol. 10-methyl-3-oxo-dodecanoyl-ACP:NADP+ oxidoreductase (EC 1.1.1.100), encoded by CP102263_1_1334.
- H+ + NADPH + 12-methyl-3-oxo-tetra-decanoyl-ACP <=> NADP + 12-methyl-3-hydroxy-tetra-decanoyl-ACP in the cytosol. 12-methyl-3-oxo-tetra-decanoyl-ACP:NADP+ oxidoreductase (EC 1.1.1.100), encoded by CP102263_1_1334.
- H+ + NADPH + 14-methyl-3-oxo-hexa-decanoyl-ACP <=> NADP + 14-methyl-3-hydroxy-hexa-decanoyl-ACP in the cytosol. 14-methyl-3-oxo-hexa-decanoyl-ACP:NADP+ oxidoreductase (EC 1.1.1.100), encoded by CP102263_1_1334.
- H+ + NADPH + 5-methyl-3-oxo-hexanoyl-ACP <=> NADP + 5-methyl-3-hydroxy-hexanoyl-ACP in the cytosol. 5-methyl-3-oxo-hexanoyl-ACP:NADP+ oxidoreductase (EC 1.1.1.100), encoded by CP102263_1_1334.
- H+ + NADPH + 7-methyl-3-oxo-octanoyl-ACP <=> NADP + 7-methyl-3-hydroxy-octanoyl-ACP in the cytosol. 7-methyl-3-oxo-octanoyl-ACP:NADP+ oxidoreductase (EC 1.1.1.100), encoded by CP102263_1_1334.
- H+ + NADPH + 9-methyl-3-oxo-decanoyl-ACP <=> NADP + 9-methyl-3-hydroxy-decanoyl-ACP in the cytosol. 9-methyl-3-oxo-decanoyl-ACP:NADP+ oxidoreductase (EC 1.1.1.100), encoded by CP102263_1_1334.
- H+ + NADPH + 11-methyl-3-oxo-dodecanoyl-ACP <=> NADP + 11-methyl-3-hydroxy-dodecanoyl-ACP in the cytosol. 11-methyl-3-oxo-dodecanoyl-ACP:NADP+ oxidoreductase (EC 1.1.1.100), encoded by CP102263_1_1334.
- H+ + NADPH + 13-methyl-3-oxo-tetra-decanoyl-ACP <=> NADP + 13-methyl-3-hydroxy-tetra-decanoyl-ACP in the cytosol. 13-methyl-3-oxo-tetra-decanoyl-ACP:NADP+ oxidoreductase (EC 1.1.1.100), encoded by CP102263_1_1334.
- H+ + NADPH + 15-methyl-3-oxo-hexa-decanoyl-ACP <=> NADP + 15-methyl-3-hydroxy-hexa-decanoyl-ACP in the cytosol. 15-methyl-3-oxo-hexa-decanoyl-ACP:NADP+ oxidoreductase (EC 1.1.1.100), encoded by CP102263_1_1334.
- H+ + NADPH + 4-methyl-3-oxo-pentanoyl-ACP <=> NADP + 4-methyl-3-hydroxy-pentanoyl-ACP in the cytosol. 4-methyl-3-oxo-pentanoyl-ACP:NADP+ oxidoreductase (EC 1.1.1.100), encoded by CP102263_1_1334.
- H+ + NADPH + 6-methyl-3-oxo-heptanoyl-ACP <=> NADP + 6-methyl-3-hydroxy-heptanoyl-ACP in the cytosol. 6-methyl-3-oxo-heptanoyl-ACP:NADP+ oxidoreductase (EC 1.1.1.100), encoded by CP102263_1_1334.
- H+ + NADPH + 8-methyl-3-oxo-nonanoyl-ACP <=> NADP + 8-methyl-3-hydroxy-nonanoyl-ACP in the cytosol. 8-methyl-3-oxo-nonanoyl-ACP:NADP+ oxidoreductase (EC 1.1.1.100), encoded by CP102263_1_1334.
- H+ + NADPH + 10-methyl-3-oxo-undecanoyl-ACP <=> NADP + 10-methyl-3-hydroxy-undecanoyl-ACP in the cytosol. 10-methyl-3-oxo-undecanoyl-ACP:NADP+ oxidoreductase (EC 1.1.1.100), encoded by CP102263_1_1334.
- H+ + NADPH + 12-methyl-3-oxo-tridecanoyl-ACP <=> NADP + 12-methyl-3-hydroxy-tridecanoyl-ACP in the cytosol. 12-methyl-3-oxo-tridecanoyl-ACP:NADP+ oxidoreductase (EC 1.1.1.100), encoded by CP102263_1_1334.
- H+ + NADPH + 14-methyl-3-oxo-pentadecanoyl-ACP <=> NADP + 14-methyl-3-hydroxy-pentadecanoyl-ACP in the cytosol. 14-methyl-3-oxo-pentadecanoyl-ACP:NADP+ oxidoreductase (EC 1.1.1.100), encoded by CP102263_1_1334.
- H+ + NADPH + 3-Oxooctodecanoyl-ACP <=> NADP + 3-Hydroxyoctodecanoyl-ACP in the cytosol. 3-Hydroxyoctodecanoyl-ACP:NADP+ oxidoreductase (EC 1.1.1.100), encoded by CP102263_1_1334.
- H+ + NADH + trans-2,3-Dehydroacyl-[acyl-carrier protein] => NAD + Acyl-[acyl-carrier protein] in the cytosol. acyl-[acyl-carrier-protein]:NAD+ oxidoreductase (EC 1.3.1.9), no gene assigned. KEGG R01403; MetaNetX MNXR106970.
- R-3-hydroxypalmitoyl-acyl-carrierprotein- <=> H2O + 2-Hexadecenoyl-[acyl-carrier protein] in the cytosol. (3R)-3-Hydroxypalmitoyl-[acyl-carrier protein] hydro-lyase (EC 4.2.1.59), encoded by CP102263_1_1678.
- H+ + NADH + (2E)-Octadecenoyl-[acp] => NAD + Stearoyl-[acyl-carrier protein] in the cytosol. rxn07579 (EC 1.3.1.9), no gene assigned. KEGG R07765; MetaNetX MNXR111353.
- H+ + Malonyl-acyl-carrierprotein- + cis-dec-3-enoyl-[acyl-carrier protein] => CO2 + ACP + 3-oxo-cis-dodec-5-enoyl-[acyl-carrier protein] in the cytosol. 3-oxoacyl-[acyl-carrier-protein] synthase (n-C12:1) (EC 2.3.1.179, 2.3.1.41), encoded by CP102263_1_1117.
- H+ + NADPH + 3-oxo-cis-dodec-5-enoyl-[acyl-carrier protein] <=> NADP + (R)-3-hydroxy-cis-dodec-5-enoyl-[acyl-carrier protein] in the cytosol. 3-oxoacyl-[acyl-carrier-protein] reductase (n-C12:1) (EC 1.1.1.100), encoded by CP102263_1_1334.
- (R)-3-hydroxy-cis-dodec-5-enoyl-[acyl-carrier protein] => H2O + trans-3-cis-5-dodecenoyl-[acyl-carrier protein] in the cytosol. 3-hydroxyacyl-[acyl-carrier-protein] dehydratase (n-C12:1) (EC 4.2.1.59), encoded by CP102263_1_1678.
- H+ + NADH + trans-3-cis-5-dodecenoyl-[acyl-carrier protein] <=> NAD + cis-dodec-5-enoyl-[acyl-carrier protein] in the cytosol. enoyl-[acyl-carrier-protein] reductase (NADH) (n-C12:1) (EC 1.3.1.9), no gene assigned.
- H+ + Malonyl-acyl-carrierprotein- + cis-dodec-5-enoyl-[acyl-carrier protein] => CO2 + ACP + 3-oxo-cis-myristol-7-eoyl-[acyl-carrier protein] in the cytosol. 3-oxoacyl-[acyl-carrier-protein] synthase (n-C14:1) (EC 2.3.1.179, 2.3.1.41), encoded by CP102263_1_1117.
- H+ + NADPH + 3-oxo-cis-myristol-7-eoyl-[acyl-carrier protein] <=> NADP + (R)-3-hydroxy-cis-myristol-7-eoyl-[acyl-carrier protein] in the cytosol. 3-oxoacyl-[acyl-carrier-protein] reductase (n-C14:1) (EC 1.1.1.100), encoded by CP102263_1_1334.
- (R)-3-hydroxy-cis-myristol-7-eoyl-[acyl-carrier protein] => H2O + trans-3-cis-7-myristoleoyl-[acyl-carrier protein] in the cytosol. 3-hydroxyacyl-[acyl-carrier-protein] dehydratase (n-C14:1) (EC 4.2.1.59), encoded by CP102263_1_1678.
- H+ + NADH + trans-3-cis-7-myristoleoyl-[acyl-carrier protein] <=> NAD + Tetradecenoyl-ACP in the cytosol. enoyl-[acyl-carrier-protein] reductase (NADH) (n-C14:1) (EC 1.3.1.9), no gene assigned.
- H+ + Malonyl-acyl-carrierprotein- + Tetradecenoyl-ACP => CO2 + ACP + 3-oxo-cis-palm-9-eoyl-[acyl-carrier protein] in the cytosol. 3-oxoacyl-[acyl-carrier-protein] synthase (n-C16:1) (EC 2.3.1.179, 2.3.1.41), encoded by CP102263_1_1117.
- H+ + NADPH + 3-oxo-cis-palm-9-eoyl-[acyl-carrier protein] <=> NADP + (R)-3-hydroxy-cis-palm-9-eoyl-[acyl-carrier protein] in the cytosol. 3-oxoacyl-[acyl-carrier-protein] reductase (n-C16:1) (EC 1.1.1.100), encoded by CP102263_1_1334.
- (R)-3-hydroxy-cis-palm-9-eoyl-[acyl-carrier protein] => H2O + trans-3-cis-9-palmitoleoyl-[acyl-carrier protein] in the cytosol. 3-hydroxyacyl-[acyl-carrier-protein] dehydratase (n-C16:1) (EC 4.2.1.59), encoded by CP102263_1_1678.
- H+ + NADH + trans-3-cis-9-palmitoleoyl-[acyl-carrier protein] <=> NAD + Hexadecenoyl-ACP in the cytosol. enoyl-[acyl-carrier-protein] reductase (NADH) (n-C16:1) (EC 1.3.1.9), no gene assigned.
- H+ + Malonyl-acyl-carrierprotein- + Hexadecenoyl-ACP => CO2 + ACP + 3-oxo-cis-vacc-11-enoyl-[acyl-carrier protein] in the cytosol. 3-oxoacyl-[acyl-carrier-protein] synthase (n-C18:1) (EC 2.3.1.179, 2.3.1.41), encoded by CP102263_1_1117.
- H+ + NADPH + 3-oxo-cis-vacc-11-enoyl-[acyl-carrier protein] <=> NADP + (R)-3-hydroxy-cis-vacc-11-enoyl-[acyl-carrier protein] in the cytosol. 3-oxoacyl-[acyl-carrier-protein] reductase (n-C18:1) (EC 1.1.1.100), encoded by CP102263_1_1334.
- (R)-3-hydroxy-cis-vacc-11-enoyl-[acyl-carrier protein] => H2O + trans-3-cis-11-vacceoyl-[acyl-carrier protein] in the cytosol. 3-hydroxyacyl-[acyl-carrier-protein] dehydratase (n-C18:1) (EC 4.2.1.59), encoded by CP102263_1_1678.
- H+ + NADH + trans-3-cis-11-vacceoyl-[acyl-carrier protein] <=> NAD + Octadecenoyl-ACP in the cytosol. enoyl-[acyl-carrier-protein] reductase (NADH) (n-C18:1) (EC 1.3.1.9), no gene assigned.
- H+ + Acetyl-CoA + Malonyl-acyl-carrierprotein- => CO2 + CoA + Acetoacetyl-ACP in the cytosol. beta-ketoacyl-ACP synthase (2) (EC 2.3.1.180), encoded by CP102263_1_3416 or CP102263_1_368. KEGG R10707; MetaNetX MNXR100913.
- 12 H+ + 8 NADPH + 4 Malonyl-acyl-carrierprotein- + Iso-C6:0 ACP => 4 CO2 + 4 H2O + 8 NADP + 4 ACP + Iso-C14:0 ACP in the cytosol. b-ketoacyl synthetase (Iso-C14:0) (EC 2.3.1.179, 2.3.1.41), encoded by CP102263_1_1117.
- 12 H+ + 8 NADPH + 4 Malonyl-acyl-carrierprotein- + Iso-C7:0 ACP => 4 CO2 + 4 H2O + 8 NADP + 4 ACP + iso-C15:0 ACP in the cytosol. b-ketoacyl synthetase (Iso-C15:0) (EC 2.3.1.179, 2.3.1.41), encoded by CP102263_1_1117.
- 15 H+ + 10 NADPH + 5 Malonyl-acyl-carrierprotein- + Fatty Acid (n-C5:0 ACP) => 5 CO2 + 5 H2O + 10 NADP + 5 ACP + pentadecanoyl-ACP (n-C15:0ACP) in the cytosol. b-ketoacyl synthetase (C15:0) (EC 2.3.1.179, 2.3.1.41), encoded by CP102263_1_1117.
- 15 H+ + 10 NADPH + 5 Malonyl-acyl-carrierprotein- + Iso-C6:0 ACP => 5 CO2 + 5 H2O + 10 NADP + 5 ACP + Iso-C16:0 ACP in the cytosol. b-ketoacyl synthetase (Iso-C16:0) (EC 2.3.1.179, 2.3.1.41), encoded by CP102263_1_1117.
- 18 H+ + 12 NADPH + 6 Malonyl-acyl-carrierprotein- + Fatty Acid (n-C5:0 ACP) => 6 CO2 + 6 H2O + 12 NADP + 6 ACP + heptadecanoyl-ACP (n-C17:0ACP) in the cytosol. b-ketoacyl synthetase (C17:0) (EC 2.3.1.179, 2.3.1.41), encoded by CP102263_1_1117.